A KEGG organism pathway
Organism: Campylobacter lari CCUG 22395 (Prokaryotes > Bacteria > Campylobacterota > Campylobacter)
Projected from a reference pathway through KEGG orthologs, so not all of it need apply to this organism.

## Reaction sequence 1
(1) Acetyl-CoA <=> Acetyl phosphate. Acetyl-CoA + Orthophosphate <=> CoA + Acetyl phosphate (R00230, EC 2.3.1.8). Catalysed by phosphate acetyltransferase: pta (UPTC4110_0650).
(2) Acetyl phosphate <=> Acetate. ATP + Acetate <=> ADP + Acetyl phosphate (R00315, EC 2.7.2.1). Catalysed by acetate kinase: ackA (UPTC4110_0651).

This pathway is Taurine and hypotaurine metabolism - Campylobacter lari CCUG 22395.
KEGG pathway clq00430
Class: Metabolism > Metabolism of other amino acids

## Modules complete in this genome
  Phosphate acetyltransferase-acetate kinase pathway, acetyl-CoA => acetate (M00579)
